One subsystem of Path2Models BMID000000140784, a genome-scale metabolic model of Bacillus clausii (strain KSM-K16): 4 reactions and 4 genes.
The model assigns no subsystems; reactions are grouped by the KEGG pathway of their KEGG reaction, so a group may be only a fragment of its pathway. Arrows are two-way because the pipeline did not curate directions.

reaction | equation | compartment | EC | gene rule | PMID
3-methylcrotonyl-CoA:acetyl-CoA C-acyltransferase | CoA + 5-methyl-3-oxo-4-hexenoyl-CoA ⇌ acetyl-CoA(4-) + 3-methylbut-2-enoyl-CoA | intracellular | 2.3.1.16 | ABC2989 | -
7-methyl-3-oxo-6-octenoyl-CoA:acetyl-CoA C-acyltransferase | CoA + 7-methyl-3-oxooct-6-enoyl-CoA OK ⇌ acetyl-CoA(4-) + 5-methylhex-4-enoyl-CoA | intracellular | 2.3.1.-, 2.3.1.16 | ABC2989 | -
R08092 | FADH2 + (2E)-5-methylhexa-2,4-dienoyl-CoA ⇌ 5-methylhex-4-enoyl-CoA + FAD | intracellular | 1.3.99.- | ABC2988 or ABC3889 | -
3-hydroxy-3-(4-methylpent-3-en-1-yl)glutaryl-CoA acetate-lyase (7-methyl-3-oxooct-6-enoyl-CoA-forming) | 4 H(+) + acetate + 7-methyl-3-oxooct-6-enoyl-CoA OK ⇌ 4 H(+) + 3-hydroxy-3-(4-methylpent-3-en-1-yl)glutaryl-CoA(5-) | intracellular | 4.1.3.26, 4.1.3.4 | ABC0547 | -

Subsystem: Geraniol degradation